One subsystem of AGORA2 Parabacteroides merdae ATCC 43184, a genome-scale metabolic model of Parabacteroides merdae ATCC 43184, version 2.01: 11 reactions and 16 genes.
Reactions are grouped by the subsystem they have in other AGORA2 strains.

reaction | equation | compartment | EC | gene rule | PMID
Carbamoyl-Phosphate Synthase (Glutamine-Hydrolysing) | 2 ATP + L-glutamine + H2O + Bicarbonate → 2 ADP + Carbamoyl phosphate + L-glutamate + 2 H+ + phosphate | cytoplasm | 6.3.5.5 | 411477.4.2183_1.peg or 411477.4.2184_4.peg or 411477.4.50_1.peg | -
aspartate carbamoyltransferase | L-aspartate + Carbamoyl phosphate → N-Carbamoyl-L-aspartate + H+ + phosphate | cytoplasm | 2.1.3.2 | 411477.4.2173_5.peg | -
Dihydroorotase | (S)-dihydroorotate + H2O ⇌ N-Carbamoyl-L-aspartate + H+ | cytoplasm | 3.5.2.3 | 411477.4.768_6.peg | -
CTP Synthase (Glutamine) | ATP + L-glutamine + H2O + UTP → ADP + CTP + L-glutamate + 2 H+ + phosphate | cytoplasm | 6.3.4.2 | 411477.4.3300_19.peg | -
(S)-Dihydroorotateoxygen oxidoreductase | (S)-dihydroorotate + O2 → Hydrogen peroxide + Orotate | cytoplasm | 1.3.3.1 | 411477.4.peg.1895 and 411477.4.peg.1896 | -
Orotidine-5-phosphate pyrophosphate phosphoribosyltransferase | Orotate + 5-Phospho-alpha-D-ribose 1-diphosphate → Orotidine 5-phosphate + Diphosphate | cytoplasm | 2.4.2.10 | 411477.4.1638_13.peg | -
Orotidine-5-Phosphate Decarboxylase | H+ + Orotidine 5-phosphate → CO2 + UMP | cytoplasm | 4.1.1.23 | 411477.4.1070_14.peg | -
Uridine Kinase (ATP:Uridine) | ATP + Uridine → ADP + H+ + UMP | cytoplasm | 2.7.1.213, 2.7.1.48 | 411477.4.peg.224 | -
uridine kinase (GTP:Uridine) | GTP + Uridine → GDP + H+ + UMP | cytoplasm | 2.7.1.48 | 411477.4.peg.224 | -
uridine kinase (ITP:Uridine) | ITP(3-) + Uridine → H+ + IDP(3-) + UMP | cytoplasm | 2.7.1.48 | 411477.4.peg.224 | -
yUMP synthetase | alpha-D-Ribose 5-phosphate + uracil ⇌ H2O + Pseudouridine 5-phosphate | cytoplasm | 4.2.1.70 | (411477.4.peg.1361 and 411477.4.peg.3490 and 411477.4.peg.5) or (411477.4.peg.3231 and 411477.4.peg.619) | -

Subsystem: Pyrimidine synthesis